beta-Alanine metabolism - Citrobacter sp. FDAARGOS_156
KEGG pathway cif00410
Organism: Citrobacter sp. FDAARGOS_156 (Prokaryotes > Bacteria > Enterobacteria > Citrobacter)
Derived from the reference map by orthology, which does not show that the pathway is active here.
Class: Metabolism > Metabolism of other amino acids

[Reactions]
- Propenoyl-CoA <=> 3-Hydroxypropionyl-CoA. 3-Hydroxypropionyl-CoA <=> Propenoyl-CoA + H2O (R03045, EC 4.2.1.17). Catalysed by 3-hydroxyacyl-CoA dehydrogenase / enoyl-CoA hydratase / 3-hydroxybutyryl-CoA epimerase: fadJ (AL515_16130); 3-hydroxyacyl-CoA dehydrogenase / enoyl-CoA hydratase / 3-hydroxybutyryl-CoA epimerase / enoyl-CoA isomerase: fadB (AL515_01880).
- beta-Alanine <=> 3-Oxopropanoate. beta-Alanine + 2-Oxoglutarate <=> 3-Oxopropanoate + L-Glutamate (R00908, EC 2.6.1.19). Catalysed by 4-aminobutyrate aminotransferase: AL515_11240; 4-aminobutyrate aminotransferase / (S)-3-amino-2-methylpropionate transaminase / 5-aminovalerate transaminase: AL515_17935.
- beta-Alanine => Pantothenate. ATP + (R)-Pantoate + beta-Alanine <=> AMP + Diphosphate + Pantothenate (R02473, EC 6.3.2.1). Catalysed by pantoate--beta-alanine ligase: AL515_05455.
- L-Aspartate => beta-Alanine. L-Aspartate <=> beta-Alanine + CO2 (R00489, EC 4.1.1.11). Catalysed by aspartate 1-decarboxylase: panD (AL515_05450).
- 5,6-Dihydrouracil <=> Uracil. 5,6-Dihydrouracil + NAD+ <=> Uracil + NADH + H+ (R00977, EC 1.3.1.1). Catalysed by dihydropyrimidine dehydrogenase (NAD+) subunit PreT: AL515_15200; dihydropyrimidine dehydrogenase (NAD+) subunit PreA: AL515_15205.
- Spermidine => 1,3-Diaminopropane + 4-Aminobutyraldehyde. Spermidine + Oxygen + H2O <=> 1,3-Diaminopropane + 4-Aminobutyraldehyde + Hydrogen peroxide (R01914, EC 1.5.99.6). Catalysed by spermidine dehydrogenase: AL515_11225.
- 4-Aminobutyraldehyde => 4-Aminobutanoate. 4-Aminobutyraldehyde + NAD+ + H2O <=> 4-Aminobutanoate + NADH + H+ (R02549, EC 1.2.1.19). Catalysed by aminobutyraldehyde dehydrogenase: patD (AL515_12480).
